ammonia assimilation cycle II in an organism or community that the file does not name
Subsystem of CC (cumbof/muODE), a genome-scale metabolic model of an organism or community that the file does not name. It holds 5 reactions and 7 genes.

- ATP + NH3 + Undecaprenyl-diphospho-N-acetylmuramoyl-(N-acetylglucosamine)-L-alanyl-D-glutamyl-L-lysyl-D-alanyl-D-alanine => Phosphate + H+ + ADP + Undecaprenyl-diphospho-N-acetylmuramoyl-(N-acetylglucosamine)-L-alanyl-D-glutaminyl-L-lysyl-D-alanyl-D-alanine in the cytosol. glutamine synthetase, putative (EC 6.3.1.2), encoded by CP102277_1_2318 or CP102277_1_576 or CP102277_1_577.
- ATP + NH3 + Undecaprenyl-diphospho-N-acetylmuramoyl--N-acetylglucosamine-L-ala-D-glu-meso-2-6-diaminopimeloyl-D-ala-D-ala => Phosphate + H+ + ADP + Undecaprenyl-diphospho-N-acetylmuramoyl-(N-acetylglucosamine)-L-alanyl-D-glutaminyl-meso-2,6-diaminopimeloyl-D-alanyl-D-alanine in the cytosol. glutamine synthetase, putative (EC 6.3.1.2), encoded by CP102277_1_2318 or CP102277_1_576 or CP102277_1_577.
- H2O + NADP + L-Glutamate <=> H+ + NADPH + 2-Oxoglutarate + NH3 in the cytosol. L-Glutamate:NADP+ oxidoreductase (deaminating) (EC 1.4.1.3, 1.4.1.4), encoded by ((CP102277_1_1379 or CP102277_1_1889) and CP102277_1_1890) or CP102277_1_2050.
- 2 H+ + 2-Oxoglutarate + L-Glutamine + 2 Reducedferredoxin => 2 L-Glutamate + 2 Oxidizedferredoxin in the cytosol. L-Glutamate:ferredoxin oxidoreductase (transaminating) (EC 1.4.7.1), encoded by CP102277_1_1890.
- ATP + L-Glutamate + NH3 => Phosphate + H+ + ADP + L-Glutamine in the cytosol. L-Glutamate:ammonia ligase (ADP-forming) (EC 6.3.1.2), encoded by CP102277_1_2318 or CP102277_1_576 or CP102277_1_577.